Peptidoglycan biosynthesis in Sutterella wadsworthensis
Subsystem of 40545.0 (lanl/friendlyNets), a genome-scale metabolic model of Sutterella wadsworthensis. It holds 7 reactions and 5 genes.
The model file names no subsystems; reactions are grouped by the subsystem or pathway that their identifiers have in BiGG, VMH, KEGG or MetaCyc, so a group may be only a fragment of its pathway.

1. UDP-N-acetylmuramoyl-L-alanyl-D-glutamyl-L-lysine:alanyl-D-alanine, EC 6.3.2.10
   Ala-Ala + UDP-N-acetylmuramoyl-L-alanyl-gamma-D-glutamyl-L-lysine + ATP → ADP + Phosphate + H+ + UDPMurAc(oyl-L-Ala-D-gamma-Glu-L-Lys-D-Ala-D-Ala)  (cytosol)
   Genes: QQS89345.1

2. UDPMurAc(oyl-L-Ala-D-gamma-Glu-L-Lys-D-Ala-D-Ala):undecaprenyl-phosphate phospho-N-acetylmuramoyl-pentapeptide-transferase, EC 2.7.8.13
   Undecaprenylphosphate + UDPMurAc(oyl-L-Ala-D-gamma-Glu-L-Lys-D-Ala-D-Ala) ⇌ MurAc(oyl-L-Ala-D-gamma-Glu-L-Lys-D-Ala-D-Ala)-diphospho- undecaprenol + UMP  (cytosol)
   Genes: QQS89344.1

3. UDP-N-acetylmuramoyl-L-alanyl-gamma-D-glutamyl-meso-2,6-diaminopimeloyl-D-alanyl-D-alanine:undecaprenyl-phosphate phospho-N-acetylmuramoyl-pentapeptide-transferase, EC 2.7.8.13
   UDP-N-acetylmuramoyl-L-alanyl-D-glutamyl-6-carboxy-L-lysyl-D-alanyl- D-alanine + Undecaprenylphosphate ⇌ UMP + Undecaprenyl-diphospho-N-acetylmuramoyl-L-alanyl-D-glutamyl-meso-2-6-diaminopimeloyl-D-alanyl-D-alanine  (cytosol)
   Genes: QQS89344.1

4. UDP-N-acetyl-D-glucosamine:undecaprenyl-diphospho-N-acetylmuramoyl-L-alanyl-gamma-D-glutamyl-meso-2,6-diaminopimeloyl-D-alanyl-D-alanine 4-beta-N-acetylglucosaminlytransferase, EC 2.4.1.227
   UDP-N-acetylglucosamine + Undecaprenyl-diphospho-N-acetylmuramoyl-L-alanyl-D-glutamyl-meso-2-6-diaminopimeloyl-D-alanyl-D-alanine ⇌ UDP + Undecaprenyl-diphospho-N-acetylmuramoyl--N-acetylglucosamine-L-ala-D-glu-meso-2-6-diaminopimeloyl-D-ala-D-ala  (cytosol)
   Genes: QQS89342.1

5. UDP-N-acetyl-D-glucosamine:N-acetyl-alpha-D-muramyl(oyl-L-Ala-gamma-D-Glu-L-Lys-D-Ala-D-Ala)-diphosphoundecaprenol 4-beta-N-acetylglucosaminlytransferase, EC 2.4.1.227
   UDP-N-acetylglucosamine + MurAc(oyl-L-Ala-D-gamma-Glu-L-Lys-D-Ala-D-Ala)-diphospho- undecaprenol ⇌ UDP + Undecaprenyl-diphospho-N-acetylmuramoyl-(N-acetylglucosamine)-L-alanyl-gamma-D-glutamyl-L-lysyl-D-alanyl-D-alanine  (cytosol)
   Genes: QQS89342.1

6. Undecaprenyl-diphospho-N-acetylmuramoyl-(N-acetylglucosamine)-L-alanyl-gamma-D-glutamyl-L-lysyl-D-alanyl-D-alanine:ammonia ligase (ADP-forming), EC 6.3.5.-
   Undecaprenyl-diphospho-N-acetylmuramoyl-(N-acetylglucosamine)-L-alanyl-gamma-D-glutamyl-L-lysyl-D-alanyl-D-alanine + ATP + NH3 → Undecaprenyl-diphospho-N-acetylmuramoyl-(N-acetylglucosamine)-L-alanyl-D-isoglutaminyl-L-lysyl-D-alanyl-D-alanine + ADP + Phosphate + H+  (cytosol)
   Genes: QQS89165.1

7. Undecaprenyl-diphosphate phosphohydrolase, EC 3.6.1.27
   H2O + Bactoprenyl diphosphate → Phosphate + 2 H+ + Undecaprenylphosphate  (cytosol)
   Genes: QQS89739.1

Genes: QQS89342.1, QQS89344.1, QQS89165.1, QQS89345.1, QQS89739.1